One subsystem of AGORA2 Cutibacterium acnes HL110PA4, a genome-scale metabolic model of Cutibacterium acnes HL110PA4, version 2.01: 19 reactions and 23 genes.

reaction | equation | compartment | EC | gene rule | PMID
ATP phosphoribosyltransferase | ATP + 5-Phospho-alpha-D-ribose 1-diphosphate → Diphosphate + 1-(5-Phosphoribosyl)-ATP | cytosol | 2.4.2.17 | 765080.3.1861_1.peg | -
phosphoribosyl-ATP pyrophosphatase | H2O + 1-(5-Phosphoribosyl)-ATP → H+ + Diphosphate + 1-(5-Phosphoribosyl)-AMP | cytosol | 3.6.1.31 | 765080.3.1860_4.peg | -
phosphoribosyl-AMP cyclohydrolase | H2O + 1-(5-Phosphoribosyl)-AMP → 1-(5-Phosphoribosyl)-5-[(5-phosphoribosylamino)methylideneamino]imidazole-4-carboxamide | cytosol | 3.5.4.19 | 765080.3.595_5.peg | -
1-(5-phosphoribosyl)-5-[(5-phosphoribosylamino)methylideneamino)imidazole-4-carboxamide isomerase | 1-(5-Phosphoribosyl)-5-[(5-phosphoribosylamino)methylideneamino]imidazole-4-carboxamide ⇌ 5-[(5-phospho-1-deoxyribulos-1-ylamino)methylideneamino]-1-(5-phosphoribosyl)imidazole-4-carboxamide | cytosol | 5.3.1.16 | 765080.3.564_6.peg | -
Imidazole-glycerol-3-phosphate synthase | L-glutamine + 5-[(5-phospho-1-deoxyribulos-1-ylamino)methylideneamino]-1-(5-phosphoribosyl)imidazole-4-carboxamide → 5-Amino-1-(5-Phospho-D-ribosyl)imidazole-4-carboxamide + D-erythro-1-(Imidazol-4-yl)glycerol 3-phosphate + L-glutamate + H+ | cytosol | 2.4.2.- | 765080.3.565_7.peg | -
imidazoleglycerol-phosphate dehydratase | D-erythro-1-(Imidazol-4-yl)glycerol 3-phosphate → H2O + 3-(Imidazol-4-yl)-2-oxopropyl phosphate | cytosol | 4.2.1.19 | 765080.3.566_8.peg | -
Histidinol-phosphate aminotransferase (EC 2.6.1.9) | 2-Oxoglutarate + L-Histidinol phosphate ⇌ L-glutamate + 3-(Imidazol-4-yl)-2-oxopropyl phosphate | cytosol | 2.6.1.9 | 765080.3.567_9.peg | -
histidinol-phosphatase | H2O + L-Histidinol phosphate → L-Histidinol + phosphate | cytosol | 3.1.3.15 | 765080.3.445_12.peg | -
histidinol dehydrogenase | H2O + L-Histidinol + 2 NAD+ → 3 H+ + L-histidine + 2 NADH | cytosol | 1.1.1.23 | 765080.3.568_15.peg | -
Histidase | L-histidine → Ammonium + Urocanate | cytosol | 4.3.1.3 | WP_002514604.1 or HMPREF9578_RS09215 | -
Urocanase | H2O + Urocanate → 4-Imidazolone-5-propanoate | cytosol | 4.2.1.49 | WP_002533019.1 or HMPREF9578_RS09235 | -
Imidazolonepropionase | 4-Imidazolone-5-propanoate + H2O → N-Formimidoyl-L-glutamate + H+ | cytosol | 3.5.2.7 | HMPREF9578_RS09220 or WP_002514602.1 | -
formimidoylglutamase | N-Formimidoyl-L-glutamate + H2O + H+ → Formamide + L-glutamate | cytosol | 3.5.3.8 | HMPREF9578_RS01230 | -
N-Formimino-L-glutamate iminohydrolase | N-Formimidoyl-L-glutamate + H2O + H+ ⇌ N-Formyl-L-glutamate + Ammonium | cytosol | 3.5.3.8 | HMPREF9578_RS09225 | -
Nforglu[c] amidohydrolase irreversible | H2O + N-Formyl-L-glutamate → Formate + L-glutamate | cytosol | - | HMPREF9578_RS09230 | -
N-Formyl-L-aspartate amidohydrolase | H2O + N-Formyl-L-aspartate ⇌ L-aspartate + Formate | cytosol | - | HMPREF9578_RS07595 or WP_002513724.1 | -
L-histidinol:NAD+ oxidoreductase | L-Histidinol + NAD+ ⇌ H+ + L-Histidinal + NADH | cytosol | - | (WP_002513561.1 or HMPREF9578_RS08365) or (HMPREF9578_RS08365 or WP_002513561.1) | -
L-histidinal:NAD+ oxidoreductase | H2O + L-Histidinal + NAD+ → 2 H+ + L-histidine + NADH | cytosol | - | (HMPREF9578_RS08365 or WP_002513561.1) or (WP_002513561.1 or HMPREF9578_RS08365) | -
Imidazole Acetaldeyde Dehydrogenase | H2O + imidazole-4-acetaldehyde + NAD+ → 2 H+ + imidazol-4-ylacetate + NADH | cytosol | 1.2.1.3 | WP_002514744.1 | -

Genes: 765080.3.1861_1.peg, HMPREF9578_RS01230, WP_002514604.1, HMPREF9578_RS09215, 765080.3.568_15.peg, WP_002513561.1, HMPREF9578_RS08365, 765080.3.445_12.peg, 765080.3.567_9.peg, 765080.3.565_7.peg, 765080.3.566_8.peg, WP_002514744.1, HMPREF9578_RS09220, WP_002514602.1, HMPREF9578_RS07595, WP_002513724.1, HMPREF9578_RS09225, HMPREF9578_RS09230, 765080.3.595_5.peg, 765080.3.1860_4.peg, 765080.3.564_6.peg, WP_002533019.1, HMPREF9578_RS09235

Subsystem: Histidine metabolism